Alternate Carbon Metabolism in Bacillus pseudomycoides DSM 12442
Subsystem of EMBL GEMs Bacillus pseudomycoides DSM 12442, a genome-scale metabolic model of Bacillus pseudomycoides DSM 12442. It holds 77 reactions and 64 genes.
The model file names no subsystems; reactions are grouped by the subsystem or pathway that their identifiers have in BiGG, VMH, KEGG or MetaCyc, so a group may be only a fragment of its pathway.

1. 2-dehydro-D-gluconate reductase (NADH) (2DGLCNRx)
   H+ + NADH + 2-Dehydro-D-gluconate → D-Gluconate + NAD+  (cytosol)
   Genes: BPMYX0001_RS21230 [WP_033799194_1]

2. Gluconokinase (GNK), EC 2.7.1.12
   ATP + D-Gluconate → 6-Phospho-D-gluconate + ADP + H+  (cytosol)

3. 2-dehydro-D-gluconate reductase (NADPH) (2DGLCNRy), EC 1.1.1.215
   H+ + NADPH + 2-Dehydro-D-gluconate → D-Gluconate + NADP+  (cytosol)
   Genes: BPMYX0001_RS21230 [WP_033799194_1]

4. 2hh24dd hydratase (2HH24DDH1)
   H2O + 2-Hydroxyhepta-2-4-dienedioate → 2,4-Dihydroxyhept-2-enedioate  (cytosol)
   Genes: BPMYX0001_RS09240 [WP_003197188_1] or BPMYX0001_RS13310 [WP_006095328_1]

5. 2,4-dihydroxyhept-2-ene-1,7-dioic acid aldolase (DHEDAA), EC 4.1.2.52
   2,4-Dihydroxyhept-2-enedioate → Pyruvate + Succinic semialdehyde  (cytosol)

6. Methylisocitrate lyase (MCITL2), EC 4.1.3.30
   Methylisocitrate ⇌ Pyruvate + Succinate  (cytosol)
   Genes: prpB [WP_006094816_1]

7. Arbutin 6-phosphate glucohydrolase (AB6PGH), EC 3.2.1.86
   Arbutin 6-phosphate + H2O → D-Glucose 6-phosphate + Hydroquinone  (cytosol)
   Genes: celF [WP_006096576_1]

8. Phosphoglucomutase (PGMT), EC 5.4.2.5
   D-Glucose 1-phosphate ⇌ D-Glucose 6-phosphate  (cytosol)
   Genes: BPMYX0001_RS18065 [WP_006095961_1] or glmM [WP_018767176_1]

9. N-acetylmuramate 6-phosphate hydrolase (ACM6PH), EC 4.2.1.126
   N-acetylmuramate 6-phosphate + H2O → N-Acetyl-D-glucosamine 6-phosphate + D-Lactate  (cytosol)
   Genes: murQ [WP_033798651_1]

10. N-acetylglucosamine-6-phosphate deacetylase (AGDC), EC 3.5.1.25
   N-Acetyl-D-glucosamine 6-phosphate + H2O → Acetate + D-Glucosamine 6-phosphate  (cytosol)
   Genes: nagA [WP_033797066_1]

11. Glucosamine-6-phosphate deaminase (G6PDA), EC 3.5.99.6
   D-Glucosamine 6-phosphate + H2O → D-Fructose 6-phosphate + Ammonium  (cytosol)
   Genes: nagB [WP_006095860_1]

12. D-fructose 6-phosphate phosphatase (F6PP)
   D-Fructose 6-phosphate + H2O → D-Fructose + Phosphate  (cytosol)
   Genes: BPMYX0001_RS17150 [WP_006095859_1] or WP_097814684.1

13. Hexokinase (D-fructose:ATP) (HEX7), EC 2.7.1.4
   ATP + D-Fructose → ADP + D-Fructose 6-phosphate + H+  (cytosol)

14. Mannose-6-phosphate isomerase (MAN6PI), EC 5.3.1.8
   D-Mannose 6-phosphate ⇌ D-Fructose 6-phosphate  (cytosol)
   Genes: BPMYX0001_RS04120 [WP_006093720_1] or BPMYX0001_RS18535 [WP_033799107_1]

15. Xylose isomerase (XYLI2), EC 5.3.1.5
   D-Glucose ⇌ D-Fructose  (cytosol)

16. N-acetylmannosamine 6-phosphate epimerase (AMANAPEr), EC 5.1.3.9
   N-Acetyl-D-mannosamine 6-phosphate ⇌ N-Acetyl-D-glucosamine 6-phosphate  (cytosol)

17. Adenosine hydrolase (ADNUC), EC 3.2.2.8
   Adenosine + H2O → Adenine + D-Ribose  (cytosol)
   Genes: BPMYX0001_RS14440 [WP_018781509_1]

18. Ribokinase (RBK), EC 2.7.1.15
   ATP + D-Ribose → ADP + H+ + Alpha-D-Ribose 5-phosphate  (cytosol)
   Genes: rbsK [WP_006093541_1]

19. Phosphopentomutase (PPM), EC 5.4.2, 5.4.2.2, 5.4.2.7
   Alpha-D-Ribose 1-phosphate ⇌ Alpha-D-Ribose 5-phosphate  (cytosol)
   Genes: deoB [WP_018766097_1]

20. Ribose 5-phosphate phosphatase (R5PP)
   H2O + Alpha-D-Ribose 5-phosphate → Phosphate + D-Ribose  (cytosol)
   Genes: BPMYX0001_RS17150 [WP_006095859_1] or WP_097814684.1

21. Alcohol dehydrogenase (butanol) (ALCD4), EC 1.1.1, 1.1.1.-
   NAD+ + Butanol ⇌ Butanal + H+ + NADH  (cytosol)

22. Aldehyde dehydrogenase (butanal, NAD) (ALDD4)
   Butanal + H2O + NAD+ → Butyrate (n-C4:0) + 2 H+ + NADH  (cytosol)
   Genes: BPMYX0001_RS14420 [WP_003198988_1] or BPMYX0001_RS03815 [WP_006093663_1]

23. N-acetyl-D-mannosamine kinase (AMANK), EC 2.7.1.60
   N-Acetyl-D-mannosamine + ATP → N-Acetyl-D-mannosamine 6-phosphate + ADP + H+  (cytosol)

24. L-fucose isomerase (ARABDI), EC 5.3.1.3
   D Arabinose ⇌ D-Ribulose  (cytosol)
   Genes: mutS [WP_018764678_1]

25. Arginine deiminase (ARGDr), EC 3.5.3.6
   L-Arginine + H2O → L-Citrulline + Ammonium  (cytosol)
   Genes: arcA [WP_003194737_1]

26. 6-phospho-beta-glucosidase (BGLA1)
   H2O + 6pgg c → D-Glucose 6-phosphate + D-Glucose  (cytosol)
   Genes: celF [WP_006096576_1]

27. 3,5-cyclic-nucleotide phosphodiesterase (CDGUNPD)
   H2O + Cyclic diguanosine monophosphate → H+ + 5-Phosphoguanylyl(3->5)guanosine  (cytosol)
   Genes: spo0F [WP_000398590_1] or BPMYX0001_RS08340 [WP_033798819_1] or resD [WP_033799630_1]

28. Cytidine hydrolase (CYTDH), EC 3.2.2.8
   Cytidine + H2O → Cytosine + D-Ribose  (cytosol)
   Genes: BPMYX0001_RS28465 [WP_006097609_1]

29. Deoxyribokinase (DRBK), EC 2.7.1.15
   ATP + Deoxyribose → 2-Deoxy-D-ribose 5-phosphate + ADP + H+  (cytosol)
   Genes: rbsK [WP_006093541_1]

30. Deoxyribose-phosphate aldolase (DRPA), EC 4.1.2.4
   2-Deoxy-D-ribose 5-phosphate → Acetaldehyde + Glyceraldehyde 3-phosphate  (cytosol)
   Genes: deoC [WP_018765387_1]

31. Aldehyde dehydrogenase (acetaldehyde, NAD) (ALDD2x), EC 1.2.1.5
   Acetaldehyde + H2O + NAD+ → Acetate + 2 H+ + NADH  (cytosol)
   Genes: BPMYX0001_RS14420 [WP_003198988_1] or BPMYX0001_RS03815 [WP_006093663_1] or BPMYX0001_RS04000 [WP_006093696_1] or BPMYX0001_RS05855 [WP_006094075_1]

32. Tagatose-bisphosphate aldolase (TGBPA), EC 4.1.2.40
   D-Tagatose 1,6-biphosphate ⇌ Dihydroxyacetone phosphate + Glyceraldehyde 3-phosphate  (cytosol)

33. Alkaline phosphatase (ALKP), EC 3.1.3.2
   Dihydroxyacetone phosphate + H2O → Dihydroxyacetone + Phosphate  (cytosol)
   Genes: BPMYX0001_RS18160 [WP_003200574_1] or BPMYX0001_RS04195 [WP_033798685_1]

34. Phosphopentomutase 2 (deoxyribose) (PPM2), EC 5.4.2.7
   2-Deoxy-D-ribose 1-phosphate ⇌ 2-Deoxy-D-ribose 5-phosphate  (cytosol)
   Genes: deoB [WP_018766097_1]

35. Fatty acid oxidation (Butanoyl-CoA ) (FAO4)
   Butanoyl-CoA + FAD + H2O + NAD+ → Acetoacetyl-CoA + FADH2 + H+ + NADH  (cytosol)

36. Formyl-CoA Transferase (FORCT), EC 2.8.3.16
   Formyl-CoA + Oxalate ⇌ Formate + Oxalyl-CoA  (cytosol)
   Genes: BPMYX0001_RS06215 [WP_006094115_1]

37. Fructose-1-phosphate kinase (FRUK), EC 2.7.1.56
   ATP + D-Fructose 1-phosphate → ADP + D-Fructose 1,6-bisphosphate + H+  (cytosol)
   Genes: pfkB [WP_018783594_1]

38. Galactitol-1-phosphate dehydrogenase (GLTPD), EC 1.1.1.251, 1.1.1.
   Galactitol 1-phosphate + NAD+ ⇌ H+ + NADH + D-Tagatose 6-phosphate  (cytosol)

39. Phosphofructokinase (PFK_2), EC 2.7.1.56
   ATP + D-Tagatose 6-phosphate → ADP + H+ + D-Tagatose 1,6-biphosphate  (cytosol)
   Genes: pfkA [WP_006096172_1]

40. Hydroxypyruvate isomerase (HPYRI), EC 5.3.1.22
   Hydroxypyruvate ⇌ 2-Hydroxy-3-oxopropanoate  (cytosol)

41. Tartronate semialdehyde reductase (TRSARr), EC 1.1.1.60
   2-Hydroxy-3-oxopropanoate + H+ + NADH ⇌ (R)-Glycerate + NAD+  (cytosol)
   Genes: BPMYX0001_RS10395 [WP_006094819_1]

42. Hydroxypyruvate reductase (NADH) (HPYRRx), EC 1.1.1.81
   H+ + Hydroxypyruvate + NADH → (R)-Glycerate + NAD+  (cytosol)
   Genes: BPMYX0001_RS06500 [WP_006094154_1] or BPMYX0001_RS21230 [WP_033799194_1]

43. Hydroxypyruvate reductase (NADPH) (HPYRRy), EC 1.1.1.81
   H+ + Hydroxypyruvate + NADPH → (R)-Glycerate + NADP+  (cytosol)
   Genes: BPMYX0001_RS21230 [WP_033799194_1]

44. B-galactosidase (LACZ), EC 3.2.1.23
   H2O + Lactose → D-Galactose + D-Glucose  (cytosol)
   Genes: lacZ [WP_033799124_1]

45. Galactokinase (GALKr), EC 2.7.1.6
   ATP + D-Galactose ⇌ ADP + Alpha-D-Galactose 1-phosphate + H+  (cytosol)
   Genes: BPMYX0001_RS21130 [WP_006096351_1]

46. UDPglucose--hexose-1-phosphate uridylyltransferase (UGLT), EC 2.7.7.12
   Alpha-D-Galactose 1-phosphate + UDPglucose ⇌ D-Glucose 1-phosphate + UDPgalactose  (cytosol)
   Genes: BPMYX0001_RS00845 [WP_006093135_1]

47. UDPglucose 4-epimerase (UDPG4E), EC 5.1.3.2
   UDPglucose ⇌ UDPgalactose  (cytosol)
   Genes: galE [WP_006096589_1] or galE [WP_006096592_1] or BPMYX0001_RS26880 [WP_006097333_1] or BPMYX0001_RS02495 [WP_018765606_1] or WP_033798617.1 or pseB [WP_033798730_1]

48. Lactaldehyde dehydrogenase (LCADi), EC 1.2.1.22
   H2O + L-Lactaldehyde + NAD+ → 2 H+ + L-Lactate + NADH  (cytosol)
   Genes: BPMYX0001_RS14420 [WP_003198988_1] or BPMYX0001_RS03815 [WP_006093663_1]

49. Lacaldehyde reductase (S-propane-1,2-diol forming) (LCARS), EC 1.1.1.77
   H+ + L-Lactaldehyde + NADH ⇌ (S)-Propane-1,2-diol + NAD+  (cytosol)
   Genes: BPMYX0001_RS05855 [WP_006094075_1] or BPMYX0001_RS09770 [WP_006094723_1]

50. Maltodextrin glucosidase (maltoheptaose) (MLTG5), EC 3.2.1.20
   H2O + Maltoheptaose → D-Glucose + Maltohexaose  (cytosol)
   Genes: BPMYX0001_RS16955 [WP_006095832_1] or BPMYX0001_RS16960 [WP_006095833_1]

51. Maltodextrin glucosidase (maltohexaose) (MLTG4), EC 3.2.1.20
   H2O + Maltohexaose → D-Glucose + Maltopentaose  (cytosol)
   Genes: BPMYX0001_RS16955 [WP_006095832_1] or BPMYX0001_RS16960 [WP_006095833_1]

52. Maltodextrin glucosidase (maltopentaose) (MLTG3), EC 3.2.1.74
   H2O + Maltopentaose → D-Glucose + Maltotetraose  (cytosol)
   Genes: BPMYX0001_RS16955 [WP_006095832_1] or BPMYX0001_RS16960 [WP_006095833_1]

53. Maltodextrin glucosidase (maltotetraose) (MLTG2)
   H2O + Maltotetraose → D-Glucose + Maltotriose  (cytosol)
   Genes: BPMYX0001_RS16955 [WP_006095832_1] or BPMYX0001_RS16960 [WP_006095833_1]

54. Maltodextrin glucosidase (maltotriose) (MLTG1), EC 3.2.1.20
   H2O + Maltotriose → D-Glucose + Maltose  (cytosol)
   Genes: BPMYX0001_RS16955 [WP_006095832_1] or BPMYX0001_RS16960 [WP_006095833_1]

55. Methylmalonyl-CoA decarboxylase (MMCD), EC 4.1.1.9
   H+ + (S)-Methylmalonyl-CoA → CO2 + Propanoyl-CoA  (cytosol)

56. 2-methylcitrate synthase (MCITS), EC 2.3.3.5
   H2O + Oxaloacetate + Propanoyl-CoA → 2-Methylcitrate + CoA + H+  (cytosol)
   Genes: mmgD [WP_033798863_1]

57. Pyruvate synthase (POR3b)
   2-Oxobutanoate + CoA + Ferredoxin (oxidized form 4:2) ⇌ CO2 + H+ + Propanoyl-CoA + Ferredoxin (reduced form 4:2)  (cytosol)

58. 4-methyl-2-oxopentaoate dehydrogenase (ferredoxin) (VOR1b)
   4-Methyl-2-oxopentanoate + CoA + Ferredoxin (oxidized form 4:2) ⇌ CO2 + H+ + Isovaleryl-CoA + Ferredoxin (reduced form 4:2)  (cytosol)

59. 3-methyl-2-oxobutanoate dehydrogenase (ferredoxin) (VOR2b)
   3-Methyl-2-oxobutanoate + CoA + Ferredoxin (oxidized form 4:2) ⇌ CO2 + H+ + Isobutyryl-CoA + Ferredoxin (reduced form 4:2)  (cytosol)

60. 3-methyl-2-oxopentanoate dehydrogenase (ferredoxin) (VOR3b)
   (S)-3-Methyl-2-oxopentanoate + CoA + Ferredoxin (oxidized form 4:2) ⇌ CO2 + H+ + 2-Methylbutanoyl-CoA + Ferredoxin (reduced form 4:2)  (cytosol)

61. Phosphate acetyltransferase (PTA2), EC 2.3.1.8
   Phosphate + Propanoyl-CoA → CoA + Propanoyl phosphate  (cytosol)
   Genes: pta [WP_003202407_1]

62. Propionate kinase (PPAKr), EC 2.7.2.15
   ADP + Propanoyl phosphate ⇌ ATP + Propionate (n-C3:0)  (cytosol)
   Genes: BPMYX0001_RS19620 [WP_006096136_1]

63. Acetate-CoA ligase (ADP-forming) (ACCOAL), EC 6.2.1.13
   ATP + CoA + Propionate (n-C3:0) → ADP + Phosphate + Propanoyl-CoA  (cytosol)
   Genes: BPMYX0001_RS10820 [WP_033798877_1]

64. Phenylacetate-CoA ligase (PACCOAL), EC 6.2.1.30
   ATP + CoA + Phenylacetic acid → AMP + Phenylacetyl-CoA + Diphosphate  (cytosol)
   Genes: BPMYX0001_RS02485 [WP_033798606_1]

65. Phosphoglycolate phosphatase (PGLYCP), EC 3.1.3.18
   2-Phosphoglycolate + H2O → Glycolate + Phosphate  (cytosol)
   Genes: ppaX [WP_003201871_1] or BPMYX0001_RS01405 [WP_006093236_1] or BPMYX0001_RS18065 [WP_006095961_1] or BPMYX0001_RS09820 [WP_018782132_1] or BPMYX0001_RS09760 [WP_029427374_1] or BPMYX0001_RS17800 [WP_033797069_1]

66. Phosphomannomutase (PMANM), EC 5.4.2.8
   D-Mannose 1-phosphate ⇌ D-Mannose 6-phosphate  (cytosol)
   Genes: BPMYX0001_RS21305 [WP_006096376_1] or BPMYX0001_RS18535 [WP_033799107_1]

67. Phenylpropanoate Dioxygenase (PPPNDO), EC 1.14.12.19
   H+ + NADH + O2 + Phenylpropanoate → Cis-3-(3-carboxyethyl)-3,5-cyclohexadiene-1,2-diol + NAD+  (cytosol)

68. 2,3-dihydroxyphenylpropionate dehydrogenase (DHPPD), EC 1.3.1.87
   Cis-3-(3-carboxyethyl)-3,5-cyclohexadiene-1,2-diol + NAD+ → 3-(2,3-Dihydroxyphenyl)propanoate + H+ + NADH  (cytosol)

69. 2,3-dihydroxypheylpropionate 1,2-dioxygenase (HPPPNDO), EC 1.13.11.16
   3-(2,3-Dihydroxyphenyl)propanoate + O2 → H+ + 2-Hydroxy-6-oxonona-2,4-diene-1,9-dioate  (cytosol)

70. 2-hydroxy-6-ketonona-2,4-dienedioic acid hydrolase (HKNDDH), EC 3.7.1.14
   H2O + 2-Hydroxy-6-oxonona-2,4-diene-1,9-dioate → H+ + 2-Oxopent-4-enoate + Succinate  (cytosol)
   Genes: BPMYX0001_RS21235 [WP_006096364_1] or BPMYX0001_RS04635 [WP_033798698_1]

71. 2-oxopent-4-enoate hydratase (OP4ENH), EC 4.2.1.80
   H2O + 2-Oxopent-4-enoate → 4-Hydroxy-2-oxopentanoate  (cytosol)
   Genes: BPMYX0001_RS09240 [WP_003197188_1] or BPMYX0001_RS09255 [WP_006094636_1]

72. 4-hydroxy-2-oxopentanoate aldolase (HOPNTAL), EC 4.1.3.39
   4-Hydroxy-2-oxopentanoate → Acetaldehyde + Pyruvate  (cytosol)
   Genes: dmpG [WP_033798835_1]

73. Sucrose hydrolyzing enzyme (SUCR), EC 3.2.1.48
   H2O + Sucrose → D-Fructose + D-Glucose  (cytosol)
   Genes: BPMYX0001_RS16960 [WP_006095833_1]

74. Trehalose-6-phosphate hydrolase (TRE6PH), EC 3.2.1.93
   H2O + Alpha,alpha'-Trehalose 6-phosphate → D-Glucose 6-phosphate + D-Glucose  (cytosol)
   Genes: treC [WP_006093525_1] or BPMYX0001_RS05215 [WP_006093929_1]

75. Uridine hydrolase (URIH), EC 3.2.2.3
   H2O + Uridine → D-Ribose + Uracil  (cytosol)
   Genes: BPMYX0001_RS28465 [WP_006097609_1]

76. Glycerol-3-phosphatase (G3PT), EC 3.1.3.21
   Glycerol 3-phosphate + H2O → Glycerol + Phosphate  (cytosol)
   Genes: BPMYX0001_RS17150 [WP_006095859_1] or WP_097814684.1

77. Glycerol kinase (GLYK), EC 2.7.1.30
   ATP + Glycerol → ADP + Glycerol 3-phosphate + H+  (cytosol)
   Genes: glpK [WP_006093843_1]